A KEGG organism pathway
Organism: Micavibrio aeruginosavorus EPB (Prokaryotes > Bacteria > Bdellovibrionota > Micavibrio)
Projected from a reference pathway through KEGG orthologs, so not all of it need apply to this organism.

Reactions:
  D-Ornithine <=> 5-Amino-2-oxopentanoic acid. D-Ornithine + 2-Oxo acid <=> 5-Amino-2-oxopentanoic acid + D-Amino acid (R02459, EC 2.6.1.21). Catalysed by D-alanine transaminase: A11S_1215.
  D-Arginine <=> 5-Guanidino-2-oxopentanoate. D-Arginine + 2-Oxo acid <=> 5-Guanidino-2-oxopentanoate + D-Amino acid (R02924, EC 2.6.1.21). Catalysed by D-alanine transaminase: A11S_1215.
  L-Alanine <=> D-Alanine (R00401, EC 5.1.1.1). Catalysed by alanine racemase: A11S_2248.
  D-Alanine <=> Pyruvate. D-Alanine + 2-Oxoglutarate <=> Pyruvate + D-Glutamate (R01148, EC 2.6.1.21). Catalysed by D-alanine transaminase: A11S_1215.
  D-Alanine => D-Alanyl-D-alanine. ATP + 2 D-Alanine <=> ADP + Orthophosphate + D-Alanyl-D-alanine (R01150, EC 6.3.2.4). Catalysed by D-alanine-D-alanine ligase: A11S_1808.
  D-Alanine <=> Pyruvate. D-Amino acid + Pyruvate <=> 2-Oxo acid + D-Alanine (R01344, EC 2.6.1.21). Catalysed by D-alanine transaminase: A11S_1215.
  D-Glutamate => UDP-N-acetylmuramoyl-L-alanyl-D-glutamate. ATP + UDP-N-acetylmuramoyl-L-alanine + D-Glutamate <=> ADP + Orthophosphate + UDP-N-acetylmuramoyl-L-alanyl-D-glutamate (R02783, EC 6.3.2.9). Catalysed by UDP-N-acetylmuramoylalanine--D-glutamate ligase: A11S_1813.
  D-Phenylalanine <=> Phenylpyruvate. D-Phenylalanine + 2-Oxoglutarate <=> Phenylpyruvate + D-Glutamate (R01582, EC 2.6.1.21). Catalysed by D-alanine transaminase: A11S_1215.
  LL-2,6-Diaminoheptanedioate <=> meso-2,6-Diaminoheptanedioate (R02735, EC 5.1.1.7). Catalysed by diaminopimelate epimerase: A11S_1446.
  meso-2,6-Diaminoheptanedioate => L-Lysine. meso-2,6-Diaminoheptanedioate <=> L-Lysine + CO2 (R00451, EC 4.1.1.20). Catalysed by diaminopimelate decarboxylase: A11S_1184, A11S_1377.
  D-Lysine => 6-Amino-2-oxohexanoate. D-Lysine + 2-Oxo acid <=> 6-Amino-2-oxohexanoate + D-Amino acid (R02851, EC 2.6.1.21). Catalysed by D-alanine transaminase: A11S_1215.

Compounds on the reference map, across all species:
Pyruvate; L-Glutamate; 2-Oxoglutarate; Oxaloacetate; Glycine; L-Alanine; L-Lysine; L-Aspartate; L-Arginine; L-Glutamine; L-Serine; L-Methionine; L-Ornithine; L-Phenylalanine; Acetaldehyde; L-Cysteine; D-Alanine; Putrescine; L-Histidine; L-Proline; Phenylpyruvate; L-Threonine; D-Glutamate; D-Aspartate; 5-Aminopentanoate; 2,5-Dioxopentanoate; D-Ornithine; N-Acetyl-L-glutamate; LL-2,6-Diaminoheptanedioate; meso-2,6-Diaminoheptanedioate; UDP-N-acetylmuramoyl-L-alanyl-D-glutamate; D-Lysine; D-Serine; D-Proline; D-Arginine; D-Cysteine; D-Glutamine; D-Threonine; D-Methionine; D-Alanyl-D-alanine; 5-Amino-2-oxopentanoic acid; Hydroxyproline; 4-Methylthio-2-oxobutanoic acid; Bacitracin; Cadaverine; D-Lombricine; 5-Oxo-D-proline; D-Phenylalanine; N-Phospho-D-lombricine; 6-Amino-2-oxohexanoate; 2-Amino-4-oxopentanoic acid; cis-4-Hydroxy-D-proline; 1-Pyrroline-2-carboxylate; 5-Guanidino-2-oxopentanoate; 5-D-Glutamyl-D-glutamyl-peptide; (2R,4S)-2,4-Diaminopentanoate; O-D-Alanyl-poly(ribitol phosphate); 1-Pyrroline-4-hydroxy-2-carboxylate; D-Alanyl-alanyl-poly(glycerolphosphate); (2R,5S)-2,5-Diaminohexanoate; N-Acetyl-D-phenylalanine; 2-Amino-5-oxohexanoate; Linatine; 2-Oxo-4-hydroxy-5-aminovalerate; Pyrrole-2-carboxylate; D-Histidine; Staphylopine; (2S)-2-Amino-4-{[(1R)-1-carboxy-2-(1H-imidazol-4-yl)ethyl]amino}butanoate; N-Acetyl-D-glutamate

Name of this pathway: D-Amino acid metabolism - Micavibrio aeruginosavorus EPB
KEGG pathway man00470
Class: Metabolism > Metabolism of other amino acids

Related pathways:
  Glycolysis / Gluconeogenesis; Citrate cycle (TCA cycle); Alanine, aspartate and glutamate metabolism; Glycine, serine and threonine metabolism; Cysteine and methionine metabolism; Lysine biosynthesis; Lysine degradation; Arginine and proline metabolism; Phenylalanine metabolism; Peptidoglycan biosynthesis; Pyruvate metabolism
